One subsystem of BiGGr 562_52661, a genome-scale metabolic model of Escherichia coli (genome 562.52661): 365 reactions and 268 genes (part 2 of 3).
The model file names no subsystems; reactions are grouped by the subsystem or pathway that their identifiers have in BiGG, VMH, KEGG or MetaCyc, so a group may be only a fragment of its pathway.

reaction | equation | compartment | EC | gene rule | PMID
taurine transport via ABC system (periplasm) | ATP(4-) [cytosol] + H2O [cytosol] + taurine [periplasm] -> ADP(3-) [cytosol] + hydron [cytosol] + phosphate [cytosol] + taurine [cytosol] | several | 3.6.3.36 | MCKCALFO_02465 and MCKCALFO_02463 and MCKCALFO_02464 | -
NMN transport via NMN glycohydrolase (periplasm) | H2O [cytosol] + NMN(-) [periplasm] -> hydron [cytosol] + nicotinamide [cytosol] + D-ribofuranose 5-phosphate(2-) [cytosol] | several | 3.2.2.14 | - | -
thiamine transport via ABC system (periplasm) | ATP(4-) [cytosol] + H2O [cytosol] + thiamine(1+) [periplasm] -> ADP(3-) [cytosol] + hydron [cytosol] + phosphate [cytosol] + thiamine(1+) [cytosol] | several | - | MCKCALFO_02769 and MCKCALFO_02767 and MCKCALFO_02768 | -
trehalose transport via PEP:Pyr PTS (periplasm) | phosphonatoenolpyruvate [cytosol] + alpha,alpha-trehalose [periplasm] -> pyruvate [cytosol] + alpha,alpha-trehalose 6-phosphate(2-) [cytosol] | several | 2.7.1.69 | MCKCALFO_00151 and MCKCALFO_03051 and MCKCALFO_00152 and MCKCALFO_00153 | -
D-xylose transport via ABC system (periplasm) | ATP(4-) [cytosol] + H2O [cytosol] + D-xylopyranose [periplasm] -> ADP(3-) [cytosol] + hydron [cytosol] + phosphate [cytosol] + D-xylopyranose [cytosol] | several | - | MCKCALFO_03790 and MCKCALFO_03792 and MCKCALFO_03791 | -
Cob(1)alamin transport via ABC system (periplasm) | ATP(4-) [cytosol] + cob(I)alamin(1-) [periplasm] + H2O [cytosol] -> ADP(3-) [cytosol] + cob(I)alamin(1-) [cytosol] + hydron [cytosol] + phosphate [cytosol] | several | 3.6.3.33 | MCKCALFO_00996 and MCKCALFO_02670 and MCKCALFO_00994 | -
N-Acetyl-D-glucosamine transport via PEP:Pyr PTS  (periplasm) | N-acetyl-D-glucosamine [periplasm] + phosphonatoenolpyruvate [cytosol] -> N-acetyl-D-glucosamine 6-phosphate(2-) [cytosol] + pyruvate [cytosol] | several | - | (MCKCALFO_00152 and MCKCALFO_00151 and MCKCALFO_00153 and MCKCALFO_01630) or (MCKCALFO_00153 and MCKCALFO_00152 and MCKCALFO_02180) | -
N-acetyl-D-mannosamine transport via PTS  (periplasm) | N-acetyl-D-mannosamine [periplasm] + phosphonatoenolpyruvate [cytosol] -> N-acetyl-D-mannopyranosamine 6-phosphate(2-) [cytosol] + pyruvate [cytosol] | several | - | MCKCALFO_00153 and MCKCALFO_00895 and MCKCALFO_00152 and MCKCALFO_00896 and MCKCALFO_00894 | -
M-diaminopimelic acid ABC transport (periplasm) | meso-2,6-diaminopimelic acid dizwitterion [periplasm] + ATP(4-) [cytosol] + H2O [cytosol] -> meso-2,6-diaminopimelic acid dizwitterion [cytosol] + ADP(3-) [cytosol] + hydron [cytosol] + phosphate [cytosol] | several | - | - | -
Na+/Acetate symport (periplasm) | acetate [periplasm] + sodium(1+) [periplasm] -> acetate [cytosol] + sodium(1+) [cytosol] | several | - | MCKCALFO_03246 | -
Dihydroxyacetone transport via facilitated diffusion (periplasm) | dihydroxyacetone [periplasm] <-> dihydroxyacetone [cytosol] | several | - | - | -
D-allose transport via ABC system (periplasm) | aldehydo-D-allose [periplasm] + ATP(4-) [cytosol] + H2O [cytosol] -> ADP(3-) [cytosol] + aldehydo-D-allose [cytosol] + hydron [cytosol] + phosphate [cytosol] | several | - | MCKCALFO_03219 and MCKCALFO_03218 and MCKCALFO_03220 | -
L-ascorbate transport via PEP:Pyr PTS (periplasm) | L-ascorbic acid [periplasm] + phosphonatoenolpyruvate [cytosol] -> L-ascorbate-6-phosphate [cytosol] + pyruvate [cytosol] | several | - | MCKCALFO_03101 and MCKCALFO_03103 and MCKCALFO_00153 and MCKCALFO_00152 and MCKCALFO_03102 | -
L-aspartate transport via ABC system (periplasm) | L-aspartate(1-) [periplasm] + ATP(4-) [cytosol] + H2O [cytosol] -> ADP(3-) [cytosol] + L-aspartate(1-) [cytosol] + hydron [cytosol] + phosphate [cytosol] | several | 3.6.3.21 | MCKCALFO_02202 and MCKCALFO_02204 and MCKCALFO_02201 and MCKCALFO_02203 | -
Hypoxanthine transport (periplasm) | hypoxanthine [periplasm] <-> hypoxanthine [cytosol] | several | - | MCKCALFO_03251 or MCKCALFO_04588 | -
Nicotinic acid uptake (periplasm) | nicotinate [periplasm] -> nicotinate [cytosol] | several | - | - | -
Carnitine/butyrobetaine antiporter (periplasm) | (R)-carnitine [periplasm] + 4-(trimethylammonio)butanoate [cytosol] -> (R)-carnitine [cytosol] + 4-(trimethylammonio)butanoate [periplasm] | several | - | MCKCALFO_02800 | -
D-fructose transport via PEP:Pyr PTS (periplasm) | beta-D-fructofuranose [periplasm] + phosphonatoenolpyruvate [cytosol] -> beta-D-fructofuranose 1-phosphate(2-) [cytosol] + pyruvate [cytosol] | several | - | MCKCALFO_00153 and MCKCALFO_00451 and MCKCALFO_00449 and MCKCALFO_00152 | -
D-sorbitol transport via PEP:Pyr PTS (periplasm) | phosphonatoenolpyruvate [cytosol] + D-glucitol [periplasm] -> pyruvate [cytosol] + D-glucitol 6-phosphate(2-) [cytosol] | several | - | MCKCALFO_00152 and MCKCALFO_04785 and MCKCALFO_04786 and MCKCALFO_04787 and MCKCALFO_00153 | -
butanesulfonate transport via ABC system (periplasm) | ATP(4-) [cytosol] + butane-1-sulfonate [periplasm] + H2O [cytosol] -> ADP(3-) [cytosol] + butane-1-sulfonate [cytosol] + hydron [cytosol] + phosphate [cytosol] | several | - | (MCKCALFO_01773 and MCKCALFO_01774 and MCKCALFO_01771) or (MCKCALFO_02464 and MCKCALFO_02465 and MCKCALFO_02463) | -
ethanesulfonate transport via ABC system (periplasm) | ATP(4-) [cytosol] + ethanesulfonate [periplasm] + H2O [cytosol] -> ADP(3-) [cytosol] + ethanesulfonate [cytosol] + hydron [cytosol] + phosphate [cytosol] | several | - | MCKCALFO_01773 and MCKCALFO_01774 and MCKCALFO_01771 | -
sulfoacetate transport via ABC system (periplasm) | ATP(4-) [cytosol] + H2O [cytosol] + sulfonatoacetate [periplasm] -> ADP(3-) [cytosol] + hydron [cytosol] + phosphate [cytosol] + sulfonatoacetate [cytosol] | several | - | MCKCALFO_01773 and MCKCALFO_01774 and MCKCALFO_01771 | -
protoheme transport via ABC system (periplasm) | ATP(4-) [cytosol] + H2O [cytosol] + ferroheme b(2-) [cytosol] -> ADP(3-) [cytosol] + hydron [cytosol] + ferroheme b(2-) [periplasm] + phosphate [cytosol] | several | 3.6.3.41 | MCKCALFO_00359 and MCKCALFO_00358 and MCKCALFO_00360 and MCKCALFO_00357 and MCKCALFO_00356 | -
L-methionine S-oxide transport via ABC system (periplasm) | ATP(4-) [cytosol] + H2O [cytosol] + L-methionine (S)-S-oxide [periplasm] -> ADP(3-) [cytosol] + hydron [cytosol] + L-methionine (S)-S-oxide [cytosol] + phosphate [cytosol] | several | - | - | -
isethionate transport via ABC system (periplasm) | ATP(4-) [cytosol] + H2O [cytosol] + isethionate [periplasm] -> ADP(3-) [cytosol] + hydron [cytosol] + isethionate [cytosol] + phosphate [cytosol] | several | - | (MCKCALFO_02465 and MCKCALFO_02464 and MCKCALFO_02463) or (MCKCALFO_01774 and MCKCALFO_01773 and MCKCALFO_01771) | -
Na+/myo-inositol symporter (periplasm) | myo-inositol [periplasm] + sodium(1+) [periplasm] -> myo-inositol [cytosol] + sodium(1+) [cytosol] | several | - | MCKCALFO_03669 | -
L-methionine R-oxide transport via ABC system (periplasm) | ATP(4-) [cytosol] + H2O [cytosol] + L-methionine (R)-S-oxide [periplasm] -> ADP(3-) [cytosol] + hydron [cytosol] + L-methionine (R)-S-oxide [cytosol] + phosphate [cytosol] | several | - | - | -
methanesulfonate transport via ABC system (periplasm) | ATP(4-) [cytosol] + H2O [cytosol] + methanesulfonate [periplasm] -> ADP(3-) [cytosol] + hydron [cytosol] + methanesulfonate [cytosol] + phosphate [cytosol] | several | - | MCKCALFO_01774 and MCKCALFO_01771 and MCKCALFO_01773 | -
maltose transport via ABC system (periplasm) | ATP(4-) [cytosol] + H2O [cytosol] + maltose [periplasm] -> ADP(3-) [cytosol] + hydron [cytosol] + maltose [cytosol] + phosphate [cytosol] | several | 3.6.3.19 | MCKCALFO_03295 and MCKCALFO_03293 and MCKCALFO_03296 and MCKCALFO_03294 | -
Maltohexaose transport via ABC system (periplasm) | Maltohexaose [periplasm] + ATP(4-) [cytosol] + H2O [cytosol] -> Maltohexaose [cytosol] + ADP(3-) [cytosol] + hydron [cytosol] + phosphate [cytosol] | several | - | MCKCALFO_03294 and MCKCALFO_03296 and MCKCALFO_03295 and MCKCALFO_03293 | -
Maltopentaose transport via ABC system (periplasm) | Maltopentaose [periplasm] + ATP(4-) [cytosol] + H2O [cytosol] -> Maltopentaose [cytosol] + ADP(3-) [cytosol] + hydron [cytosol] + phosphate [cytosol] | several | - | MCKCALFO_03293 and MCKCALFO_03296 and MCKCALFO_03295 and MCKCALFO_03294 | -
Maltotriose transport via ABC system (periplasm) | Maltotriose [periplasm] + ATP(4-) [cytosol] + H2O [cytosol] -> Maltotriose [cytosol] + ADP(3-) [cytosol] + hydron [cytosol] + phosphate [cytosol] | several | - | MCKCALFO_03294 and MCKCALFO_03293 and MCKCALFO_03295 and MCKCALFO_03296 | -
Maltotetraose transport via ABC system (periplasm) | Maltotetraose [periplasm] + ATP(4-) [cytosol] + H2O [cytosol] -> Maltotetraose [cytosol] + ADP(3-) [cytosol] + hydron [cytosol] + phosphate [cytosol] | several | - | MCKCALFO_03295 and MCKCALFO_03296 and MCKCALFO_03294 and MCKCALFO_03293 | -
Mannose-6-phosphate transport via phosphate antiport (periplasm) | alpha-D-mannose 6-phosphate(2-) [periplasm] + 2 phosphate [cytosol] -> alpha-D-mannose 6-phosphate(2-) [cytosol] + 2 phosphate [periplasm] | several | - | MCKCALFO_03682 | -
Coprogen transport via ABC system (periplasm) | Coprogen [periplasm] + ATP(4-) [cytosol] + H2O [cytosol] -> Coprogen [cytosol] + ADP(3-) [cytosol] + hydron [cytosol] + phosphate [cytosol] | several | - | MCKCALFO_02677 and MCKCALFO_02675 and MCKCALFO_02676 | -
2-O-alpha-mannosyl-D-glycerate transport via PEP:Pyr PTS (periplasm) | 2-(alpha-D-mannosyl)-D-glycerate [periplasm] + phosphonatoenolpyruvate [cytosol] -> 2-O-(6-phospho-alpha-D-mannosyl)-D-glycerate [cytosol] + pyruvate [cytosol] | several | - | MCKCALFO_00153 and MCKCALFO_02124 and MCKCALFO_00152 | -
Cobinamide transport via ABC system (uptake, periplasm) | ATP(4-) [cytosol] + cobinamide [periplasm] + H2O [cytosol] -> ADP(3-) [cytosol] + cobinamide [cytosol] + hydron [cytosol] + phosphate [cytosol] | several | 3.6.3.33 | MCKCALFO_00994 and MCKCALFO_02670 and MCKCALFO_00996 | -
mannitol transport via PEP:Pyr PTS (periplasm) | D-mannitol [periplasm] + phosphonatoenolpyruvate [cytosol] -> D-mannitol 1-phosphate(2-) [cytosol] + pyruvate [cytosol] | several | - | (MCKCALFO_00153 and MCKCALFO_03762 and MCKCALFO_00152) or (MCKCALFO_00153 and MCKCALFO_04537 and MCKCALFO_04538 and MCKCALFO_00152) or (MCKCALFO_00153 and MCKCALFO_04785 and MCKCALFO_04787 and MCKCALFO_04786 and MCKCALFO_00152) | -
NMN permease (periplasm) | NMN(-) [periplasm] -> NMN(-) [cytosol] | several | - | MCKCALFO_02102 | -
Pantothenate sodium symporter (periplasm) | sodium(1+) [periplasm] + (R)-pantothenate [periplasm] -> sodium(1+) [cytosol] + (R)-pantothenate [cytosol] | several | - | MCKCALFO_04107 | -
D-methionine transport via ABC system (periplasm) | D-Methionine [periplasm] + ATP(4-) [cytosol] + H2O [cytosol] -> D-Methionine [cytosol] + ADP(3-) [cytosol] + hydron [cytosol] + phosphate [cytosol] | several | - | MCKCALFO_02630 and MCKCALFO_02629 and MCKCALFO_02631 | -
L-proline transport via ABC system (periplasm) | ATP(4-) [cytosol] + H2O [cytosol] + L-proline [periplasm] -> ADP(3-) [cytosol] + hydron [cytosol] + phosphate [cytosol] + L-proline [cytosol] | several | - | MCKCALFO_04814 and MCKCALFO_04813 and MCKCALFO_04812 | -
Na+/Proline-L symporter (periplasm) | sodium(1+) [periplasm] + L-proline [periplasm] -> sodium(1+) [cytosol] + L-proline [cytosol] | several | - | MCKCALFO_01708 | -
putrescine transport via ABC system (periplasm) | ATP(4-) [cytosol] + H2O [cytosol] + 1,4-butanediammonium [periplasm] -> ADP(3-) [cytosol] + hydron [cytosol] + phosphate [cytosol] + 1,4-butanediammonium [cytosol] | several | 3.6.3.31 | (MCKCALFO_02000 and MCKCALFO_01999 and MCKCALFO_01997 and MCKCALFO_01998) or (MCKCALFO_01207 and MCKCALFO_01205 and MCKCALFO_01206 and MCKCALFO_01204) or (MCKCALFO_01606 and MCKCALFO_01605 and MCKCALFO_01607 and MCKCALFO_01608) | -
Adenosylcobalamin transport via ABC system (periplasm) | cobamamide [periplasm] + ATP(4-) [cytosol] + H2O [cytosol] -> cobamamide [cytosol] + ADP(3-) [cytosol] + hydron [cytosol] + phosphate [cytosol] | several | - | MCKCALFO_00996 and MCKCALFO_02670 and MCKCALFO_00994 | -
L-carnitine transport via ABC system (periplasm) | ATP(4-) [cytosol] + (R)-carnitine [periplasm] + H2O [cytosol] -> ADP(3-) [cytosol] + (R)-carnitine [cytosol] + hydron [cytosol] + phosphate [cytosol] | several | - | MCKCALFO_04812 and MCKCALFO_04814 and MCKCALFO_04813 | -
crotonobetaine transport via ABC system (periplasm) | ATP(4-) [cytosol] + (E)-4-(trimethylammonio)but-2-enoate [periplasm] + H2O [cytosol] -> ADP(3-) [cytosol] + (E)-4-(trimethylammonio)but-2-enoate [cytosol] + hydron [cytosol] + phosphate [cytosol] | several | - | MCKCALFO_04813 and MCKCALFO_04814 and MCKCALFO_04812 | -
D-ribose transport via ABC system (periplasm) | ATP(4-) [cytosol] + H2O [cytosol] + D-ribofuranose [periplasm] -> ADP(3-) [cytosol] + hydron [cytosol] + phosphate [cytosol] + D-ribofuranose [cytosol] | several | 3.6.3.17 | (MCKCALFO_03061 and MCKCALFO_03063 and MCKCALFO_03062 and MCKCALFO_03060) or (MCKCALFO_03603 and MCKCALFO_03602 and MCKCALFO_03604 and MCKCALFO_03605) or (MCKCALFO_03218 and MCKCALFO_03220 and MCKCALFO_03219) | -
Glycerol-3-phosphate : phosphate antiporter (periplasm) | sn-glycerol 3-phosphate(2-) [periplasm] + phosphate [cytosol] -> sn-glycerol 3-phosphate(2-) [cytosol] + phosphate [periplasm] | several | - | MCKCALFO_00318 | -
glycolate transport via sodium symport (periplasm) | glycolate [periplasm] + sodium(1+) [periplasm] -> glycolate [cytosol] + sodium(1+) [cytosol] | several | - | MCKCALFO_03246 | -
glycerol transport via channel (periplasm) | glycerol [cytosol] <-> glycerol [periplasm] | several | - | MCKCALFO_03412 | -
H2O transport via diffusion (periplasm) | H2O [periplasm] <-> H2O [cytosol] | several | - | MCKCALFO_01979 | -
L-glutamine transport via ABC system (periplasm) | ATP(4-) [cytosol] + L-glutamine [periplasm] + H2O [cytosol] -> ADP(3-) [cytosol] + L-glutamine [cytosol] + hydron [cytosol] + phosphate [cytosol] | several | 3.6.3.21 | MCKCALFO_02042 and MCKCALFO_02044 and MCKCALFO_02043 | -
L-glutamate transport via ABC system (periplasm) | ATP(4-) [cytosol] + L-glutamate(1-) [periplasm] + H2O [cytosol] -> ADP(3-) [cytosol] + L-glutamate(1-) [cytosol] + hydron [cytosol] + phosphate [cytosol] | several | 3.6.3.21 | MCKCALFO_02203 and MCKCALFO_02201 and MCKCALFO_02202 and MCKCALFO_02204 | -
L-histidine transport via ABC system (periplasm) | ATP(4-) [cytosol] + H2O [cytosol] + L-histidine zwitterion [periplasm] -> ADP(3-) [cytosol] + hydron [cytosol] + L-histidine zwitterion [cytosol] + phosphate [cytosol] | several | 3.6.3.21 | MCKCALFO_00253 and MCKCALFO_00254 and MCKCALFO_00252 and MCKCALFO_00251 | -
Na+/glutamate symport (periplasm) | L-glutamate(1-) [periplasm] + sodium(1+) [periplasm] -> L-glutamate(1-) [cytosol] + sodium(1+) [cytosol] | several | - | MCKCALFO_03707 | -
Glyceraldehyde facilitated diffusion (periplasm) | D-glyceraldehyde [periplasm] <-> D-glyceraldehyde [cytosol] | several | - | MCKCALFO_03412 | -
1,4-alpha-D-glucan transport via ABC system (periplasm) | 1,4-alpha-D-glucan [periplasm] + ATP(4-) [cytosol] + H2O [cytosol] -> 1,4-alpha-D-glucan [cytosol] + ADP(3-) [cytosol] + hydron [cytosol] + phosphate [cytosol] | several | - | MCKCALFO_03296 and MCKCALFO_03294 and MCKCALFO_03293 and MCKCALFO_03295 | -
D-glucose transport via PEP:Pyr PTS (periplasm) | D-glucopyranose [periplasm] + phosphonatoenolpyruvate [cytosol] -> D-glucopyranose 6-phosphate(2-) [cytosol] + pyruvate [cytosol] | several | - | (MCKCALFO_01084 and MCKCALFO_00153 and MCKCALFO_00151 and MCKCALFO_00152) or (MCKCALFO_01630 and MCKCALFO_00152 and MCKCALFO_00153 and MCKCALFO_00151) or (MCKCALFO_00894 and MCKCALFO_00153 and MCKCALFO_00895 and MCKCALFO_00896 and MCKCALFO_00152) | -
Urea transport via facilitate diffusion (periplasm) | carbamimidic acid [periplasm] <-> carbamimidic acid [cytosol] | several | - | MCKCALFO_03412 | -
sn-Glycerol 3-phosphate transport via ABC system (periplasm) | ATP(4-) [cytosol] + sn-glycerol 3-phosphate(2-) [periplasm] + H2O [cytosol] -> ADP(3-) [cytosol] + sn-glycerol 3-phosphate(2-) [cytosol] + hydron [cytosol] + phosphate [cytosol] | several | 3.6.3.20 | MCKCALFO_03921 and MCKCALFO_03922 and MCKCALFO_03920 and MCKCALFO_03923 | -
N-acetylmuramate transport via PEP:Pyr PTS (periplasm) | N-Acetylmuramate [periplasm] + phosphonatoenolpyruvate [cytosol] -> N-acetyl-beta-muramate 6-phosphate [cytosol] + pyruvate [cytosol] | several | - | MCKCALFO_00151 and MCKCALFO_00152 and MCKCALFO_00153 and MCKCALFO_00141 | -
D-galactose transport via ABC system (periplasm) | ATP(4-) [cytosol] + alpha-D-galactose [periplasm] + H2O [cytosol] -> ADP(3-) [cytosol] + alpha-D-galactose [cytosol] + hydron [cytosol] + phosphate [cytosol] | several | 3.6.3.17 | (MCKCALFO_00469 and MCKCALFO_00468 and MCKCALFO_00467) or (MCKCALFO_03063 and MCKCALFO_03061 and MCKCALFO_03062 and MCKCALFO_03060) | -
Aerobactin transport via ABC system (periplasm) | Aerobactin [periplasm] + ATP(4-) [cytosol] + H2O [cytosol] -> Aerobactin [cytosol] + ADP(3-) [cytosol] + hydron [cytosol] + phosphate [cytosol] | several | - | MCKCALFO_02677 and MCKCALFO_02675 and MCKCALFO_02676 | -
cellobiose transport via PEP:Pyr PTS | cellobiose [extracellular space] + phosphonatoenolpyruvate [cytosol] -> 6-phosphonato-beta-D-glucosyl-(1->4)-D-glucose(2-) [cytosol] + pyruvate [cytosol] | several | - | MCKCALFO_00152 and (MCKCALFO_00969 and MCKCALFO_00970 and MCKCALFO_00971) and MCKCALFO_00153 | -
D-mannose transport via PEP:Pyr PTS (periplasm) | D-mannopyranose [periplasm] + phosphonatoenolpyruvate [cytosol] -> alpha-D-mannose 6-phosphate(2-) [cytosol] + pyruvate [cytosol] | several | - | MCKCALFO_00894 and MCKCALFO_00895 and MCKCALFO_00896 and MCKCALFO_00152 and MCKCALFO_00153 | -
maltose transport via PEP:Pyr PTS (periplasm) | maltose [periplasm] + phosphonatoenolpyruvate [cytosol] -> alpha-maltose 6'-phosphate(2-) [cytosol] + pyruvate [cytosol] | several | - | MCKCALFO_01084 and MCKCALFO_00151 and MCKCALFO_00153 and MCKCALFO_00152 | -
D-cysteine uptake via ABC system (periplasm) | ATP(4-) [cytosol] + D-cysteine zwitterion [periplasm] + H2O [cytosol] -> ADP(3-) [cytosol] + D-cysteine zwitterion [cytosol] + hydron [cytosol] + phosphate [cytosol] | several | - | - | -
D-glucose transport via ABC system (periplasm) | ATP(4-) [cytosol] + D-glucopyranose [periplasm] + H2O [cytosol] -> ADP(3-) [cytosol] + D-glucopyranose [cytosol] + hydron [cytosol] + phosphate [cytosol] | several | 3.6.3.17 | MCKCALFO_00468 and MCKCALFO_00469 and MCKCALFO_00467 | -
O-Acetyl-L-serine export via facilitated transport | O-acetyl-L-serine [cytosol] -> O-acetyl-L-serine [periplasm] | several | - | MCKCALFO_00014 or MCKCALFO_01140 | -
2-Acyl-sn-glycero-3-phosphoethanolamine (n-C12:0) transporter via facilitated diffusion (periplasm) | 2-Acyl-sn-glycero-3-phosphoethanolamine (n-C12:0) [periplasm] -> 2-Acyl-sn-glycero-3-phosphoethanolamine (n-C12:0) [cytosol] | several | - | MCKCALFO_04619 | -
sn-glycerol-3-phosphoglycerol transport via ABC system (periplasm) | ATP(4-) [cytosol] + sn-glycero-3-phosphoglycerol(1-) [periplasm] + H2O [cytosol] -> ADP(3-) [cytosol] + sn-glycero-3-phosphoglycerol(1-) [cytosol] + hydron [cytosol] + phosphate [cytosol] | several | - | MCKCALFO_03923 and MCKCALFO_03922 and MCKCALFO_03920 and MCKCALFO_03921 | -
sn-glycerol-3-phosphoethanolamine transport via ABC system (periplasm) | ATP(4-) [cytosol] + 1-(sn-glycero-3-O-phosphonato)-1D-myo-inositol [periplasm] + H2O [cytosol] -> ADP(3-) [cytosol] + 1-(sn-glycero-3-O-phosphonato)-1D-myo-inositol [cytosol] + hydron [cytosol] + phosphate [cytosol] | several | - | MCKCALFO_03923 and MCKCALFO_03922 and MCKCALFO_03920 and MCKCALFO_03921 | -
sn-glycerol-3-phosphoserine transport via ABC system (periplasm) | ATP(4-) [cytosol] + sn-glycero-3-phosphoserine(1-) [periplasm] + H2O [cytosol] -> ADP(3-) [cytosol] + sn-glycero-3-phosphoserine(1-) [cytosol] + hydron [cytosol] + phosphate [cytosol] | several | - | MCKCALFO_03923 and MCKCALFO_03922 and MCKCALFO_03920 and MCKCALFO_03921 | -
2-Acyl-sn-glycero-3-phosphatidate (n-C12:0) transporter via facilitated diffusion (periplasm) | 2-dodecanoyl-sn-glycerol 3-phosphate [periplasm] -> 2-dodecanoyl-sn-glycerol 3-phosphate [cytosol] | several | - | MCKCALFO_04619 | -
2-Acyl-sn-glycero-3-phosphoglycerol (n-C18:0) transporter via facilitated diffusion (periplasm) | 2-Acyl-sn-glycero-3-phosphoglycerol (n-C18:0) [periplasm] -> 2-Acyl-sn-glycero-3-phosphoglycerol (n-C18:0) [cytosol] | several | - | MCKCALFO_04619 | -
2-Acyl-sn-glycero-3-phosphoglycerol (n-C14:1) transporter via facilitated diffusion (periplasm) | 2-Acyl-sn-glycero-3-phosphoglycerol (n-C14:1) [periplasm] -> 2-Acyl-sn-glycero-3-phosphoglycerol (n-C14:1) [cytosol] | several | - | MCKCALFO_04619 | -
2-Acyl-sn-glycero-3-phosphoglycerol (n-C16:1) transporter via facilitated diffusion (periplasm) | 2-Acyl-sn-glycero-3-phosphoglycerol (n-C16:1) [periplasm] -> 2-Acyl-sn-glycero-3-phosphoglycerol (n-C16:1) [cytosol] | several | - | MCKCALFO_04619 | -
2-Acyl-sn-glycero-3-phosphoglycerol (n-C18:1) transporter via facilitated diffusion (periplasm) | 2-Acyl-sn-glycero-3-phosphoglycerol (n-C18:1) [periplasm] -> 2-Acyl-sn-glycero-3-phosphoglycerol (n-C18:1) [cytosol] | several | - | MCKCALFO_04619 | -
Phosphatidylglycerol transport via ABC system (n-C16:1, periplasm) | Phosphatidylglycerol (dihexadec-9-enoyl, n-C16:1) [cytosol] + ATP(4-) [cytosol] + H2O [cytosol] -> Phosphatidylglycerol (dihexadec-9-enoyl, n-C16:1) [periplasm] + ADP(3-) [cytosol] + hydron [cytosol] + phosphate [cytosol] | several | - | MCKCALFO_01793 | -
Phosphatidylglycerophosphate transport via ABC system (n-C12:0, periplasm) | Phosphatidylglycerophosphate (didodecanoyl, n-C12:0) [cytosol] + ATP(4-) [cytosol] + H2O [cytosol] -> Phosphatidylglycerophosphate (didodecanoyl, n-C12:0) [periplasm] + ADP(3-) [cytosol] + hydron [cytosol] + phosphate [cytosol] | several | - | MCKCALFO_01793 | -
Phosphatidylglycerophosphate transport via ABC system (n-C16:1, periplasm) | Phosphatidylglycerophosphate (dihexadec-9-enoyl, n-C16:1) [cytosol] + ATP(4-) [cytosol] + H2O [cytosol] -> Phosphatidylglycerophosphate (dihexadec-9-enoyl, n-C16:1) [periplasm] + ADP(3-) [cytosol] + hydron [cytosol] + phosphate [cytosol] | several | - | MCKCALFO_01793 | -
Phosphatidylglycerophosphate transport via ABC system (n-C18:1, periplasm) | Phosphatidylglycerophosphate (dioctadec-11-enoyl, n-C18:1) [cytosol] + ATP(4-) [cytosol] + H2O [cytosol] -> Phosphatidylglycerophosphate (dioctadec-11-enoyl, n-C18:1) [periplasm] + ADP(3-) [cytosol] + hydron [cytosol] + phosphate [cytosol] | several | - | MCKCALFO_01793 | -
Phosphatidate transport via ABC system (n-C12:0, periplasm) | 1,2-didodecanoyl-sn-glycerol 3-phosphate [cytosol] + ATP(4-) [cytosol] + H2O [cytosol] -> 1,2-didodecanoyl-sn-glycerol 3-phosphate [periplasm] + ADP(3-) [cytosol] + hydron [cytosol] + phosphate [cytosol] | several | - | MCKCALFO_01793 | -
phosphatidate transport via ABC system (n-C16:0, periplasm) | ATP(4-) [cytosol] + H2O [cytosol] + 1,2-dihexadecanoyl-sn-glycerol-3-phosphate(2-) [cytosol] -> ADP(3-) [cytosol] + hydron [cytosol] + 1,2-dihexadecanoyl-sn-glycerol-3-phosphate(2-) [periplasm] + phosphate [cytosol] | several | - | MCKCALFO_01793 | -
D-alanyl-D-alanine (DalaDala) transport via ABC system (periplasm) | D-alanyl-D-alanine zwitterion [periplasm] + ATP(4-) [cytosol] + H2O [cytosol] -> ADP(3-) [cytosol] + D-alanyl-D-alanine zwitterion [cytosol] + hydron [cytosol] + phosphate [cytosol] | several | - | MCKCALFO_03814 and MCKCALFO_03816 and MCKCALFO_03815 and MCKCALFO_03818 and MCKCALFO_03817 | -
sn-glycerol-3-phosphoethanolamine transport via ABC system (periplasm) | ATP(4-) [cytosol] + glycerophosphatidylethanolamine [periplasm] + H2O [cytosol] -> ADP(3-) [cytosol] + glycerophosphatidylethanolamine [cytosol] + hydron [cytosol] + phosphate [cytosol] | several | - | MCKCALFO_03923 and MCKCALFO_03922 and MCKCALFO_03920 and MCKCALFO_03921 | -
sn-glycerol-3-phosphocholine transport via ABC system (periplasm) | ATP(4-) [cytosol] + choline alfoscerate [periplasm] + H2O [cytosol] -> ADP(3-) [cytosol] + choline alfoscerate [cytosol] + hydron [cytosol] + phosphate [cytosol] | several | - | MCKCALFO_03923 and MCKCALFO_03922 and MCKCALFO_03920 and MCKCALFO_03921 | -
Phosphatidate transport via ABC system (n-C18:1, periplasm) | 1,2-dioctadec-11-enoyl-sn-glycerol 3-phosphate [cytosol] + ATP(4-) [cytosol] + H2O [cytosol] -> 1,2-dioctadec-11-enoyl-sn-glycerol 3-phosphate [periplasm] + ADP(3-) [cytosol] + hydron [cytosol] + phosphate [cytosol] | several | - | MCKCALFO_01793 | -
1,2 diacylglycerol transport via flipping (periplasm to cytoplasm, n-C14:1) | 1,2-di-(7Z-tetradecenoyl)-sn-glycerol [periplasm] -> 1,2-di-(7Z-tetradecenoyl)-sn-glycerol [cytosol] | several | - | - | -
L-Prolinylglycine (Pro-Gly) transport via ABC system (periplasm) | ATP(4-) [cytosol] + H2O [cytosol] + L-prolinylglycine zwitterion [periplasm] -> ADP(3-) [cytosol] + hydron [cytosol] + phosphate [cytosol] + L-prolinylglycine zwitterion [cytosol] | several | - | MCKCALFO_03814 and MCKCALFO_03816 and MCKCALFO_03818 and MCKCALFO_03817 and MCKCALFO_03815 | -
2-Acyl-sn-glycero-3-phosphoglycerol (n-C14:0) transporter via facilitated diffusion (periplasm) | 2-Acyl-sn-glycero-3-phosphoglycerol (n-C14:0) [periplasm] -> 2-Acyl-sn-glycero-3-phosphoglycerol (n-C14:0) [cytosol] | several | - | MCKCALFO_04619 | -
2-Acyl-sn-glycero-3-phosphoglycerol (n-C16:0) transporter via facilitated diffusion (periplasm) | 2-Acyl-sn-glycero-3-phosphoglycerol (n-C16:0) [periplasm] -> 2-Acyl-sn-glycero-3-phosphoglycerol (n-C16:0) [cytosol] | several | - | MCKCALFO_04619 | -
Phosphatidylglycerol transport via ABC system (n-C16:0, periplasm) | Phosphatidylglycerol (dihexadecanoyl, n-C16:0) [cytosol] + ATP(4-) [cytosol] + H2O [cytosol] -> Phosphatidylglycerol (dihexadecanoyl, n-C16:0) [periplasm] + ADP(3-) [cytosol] + hydron [cytosol] + phosphate [cytosol] | several | - | MCKCALFO_01793 | -
Fructose transport via PEP:Pyr PTS (f6p generating) (periplasm) | beta-D-fructofuranose [periplasm] + phosphonatoenolpyruvate [cytosol] -> beta-D-fructofuranose 6-phosphate(2-) [cytosol] + pyruvate [cytosol] | several | - | MCKCALFO_00895 and MCKCALFO_00896 and MCKCALFO_00152 and MCKCALFO_00894 and MCKCALFO_00153 | -
Phosphatidylglycerophosphate transport via ABC system (n-C14:0, periplasm) | Phosphatidylglycerophosphate (ditetradecanoyl, n-C14:0) [cytosol] + ATP(4-) [cytosol] + H2O [cytosol] -> Phosphatidylglycerophosphate (ditetradecanoyl, n-C14:0) [periplasm] + ADP(3-) [cytosol] + hydron [cytosol] + phosphate [cytosol] | several | - | MCKCALFO_01793 | -
Glucose-6-phosphate transport via phosphate antiport (periplasm) | D-glucopyranose 6-phosphate(2-) [periplasm] + 2 phosphate [cytosol] -> D-glucopyranose 6-phosphate(2-) [cytosol] + 2 phosphate [periplasm] | several | - | MCKCALFO_03682 | -
(S)-Propane-1,2-diol facilitated transport (periplasm) | (S)-propane-1,2-diol [periplasm] <-> (S)-propane-1,2-diol [cytosol] | several | - | - | -
D-glucosamine transport via PEP:Pyr PTS (periplasm) | 2-ammonio-2-deoxy-D-glucopyranose [periplasm] + phosphonatoenolpyruvate [cytosol] -> alpha-D-glucosamine 6-phosphate(1-) [cytosol] + pyruvate [cytosol] | several | - | MCKCALFO_00153 and MCKCALFO_00152 and MCKCALFO_00894 and MCKCALFO_00896 and MCKCALFO_00895 | -
(R)-Propane-1,2-diol facilitated transport (periplasm) | (R)-propane-1,2-diol [periplasm] <-> (R)-propane-1,2-diol [cytosol] | several | - | - | -
KDO(2)-lipid IV A transport via ABC system (periplasm) | ATP(4-) [cytosol] + H2O [cytosol] + (KDO)2-lipid IVA(6-) [cytosol] -> ADP(3-) [cytosol] + hydron [cytosol] + (KDO)2-lipid IVA(6-) [periplasm] + phosphate [cytosol] | several | - | MCKCALFO_01793 | -
Fructose-6-phosphate transport via phosphate antiport (periplasm) | beta-D-fructofuranose 6-phosphate(2-) [periplasm] + 2 phosphate [cytosol] -> beta-D-fructofuranose 6-phosphate(2-) [cytosol] + 2 phosphate [periplasm] | several | - | MCKCALFO_03682 | -

Subsystem: Transport, Inner Membrane